SRR9220080.asm1 (Gibbons-Lab/2021_microbiome_course_data): Fatty Acid Degradation
Organism: an organism or community that the file does not name
4 reactions and 7 genes.
The model file names no subsystems; reactions are grouped by the subsystem or pathway that their identifiers have in BiGG, VMH, KEGG or MetaCyc, so a group may be only a fragment of its pathway.

1. Acyl-CoA dehydrogenase (hexanoyl-CoA), EC 1.3.1.44
   H+ + Trans-Hex-2-enoyl-CoA + NADH <-> Hexanoyl-CoA (n-C6:0CoA) + NAD+  (cytosol)
   MetaNetX MNXR95308

2. Fatty acid  CoA ligase  tetradecanoate
   ATP + CoA + Tetradecanoate (n-C14:0) -> AMP + Diphosphate + Tetradecanoyl-CoA (n-C14:0CoA)  (cytosol)
   Genes: k141_16_290 or k141_16_352 or k141_16_473 or k141_55_1 or k141_76_99
   MetaNetX MNXR99145

3. 3 hydroxyacyl CoA dehydratase  3 hydroxybutanoyl CoA
   (S)-3-Hydroxybutanoyl-CoA <-> (R)-3-Hydroxybutyryl-CoA  (cytosol)
   Genes: k141_16_239

4. R hydroxy acyl CoA thioesterase  C40
   (R)-3-Hydroxybutyryl-CoA + H2O -> (R)-3-Hydroxybutanoate + CoA + H+  (cytosol)
   Genes: k141_80_23

Genes: k141_16_290, k141_16_352, k141_16_473, k141_55_1, k141_76_99, k141_16_239, k141_80_23